One subsystem of KBase model GCF_000011905.1, a genome-scale metabolic model of Dehalococcoides mccartyi 195: 5 reactions and 1 gene.
The model file names no subsystems; reactions are grouped by the subsystem or pathway that their identifiers have in BiGG, VMH, KEGG or MetaCyc, so a group may be only a fragment of its pathway.

1. Undecaprenyl-diphospho-N-acetylmuramoyl-(N-acetylglucosamine)-L-alanyl-gamma-D-glutamyl-L-lysyl-D-alanyl-D-alanine:ammonia ligase (ADP-forming), EC 6.3.5.-
   ATP + NH3 + Undecaprenyl-diphospho-N-acetylmuramoyl-(N-acetylglucosamine)-L-alanyl-gamma-D-glutamyl-L-lysyl-D-alanyl-D-alanine → ADP + Phosphate + H+ + Undecaprenyl-diphospho-N-acetylmuramoyl-(N-acetylglucosamine)-L-alanyl-D-isoglutaminyl-L-lysyl-D-alanyl-D-alanine  (cytosol)
   Genes: DET_RS05810

2. Undecaprenyl-diphosphate phosphohydrolase, EC 3.6.1.27
   H2O + Bactoprenyl diphosphate → Phosphate + 2 H+ + Undecaprenylphosphate  (cytosol)

3. UDP-N-acetylmuramoyl-L-alanyl-gamma-D-glutamyl-meso-2,6-diaminopimeloyl-D-alanyl-D-alanine:undecaprenyl-phosphate phospho-N-acetylmuramoyl-pentapeptide-transferase, EC 2.7.8.13
   Undecaprenylphosphate + UDP-N-acetylmuramoyl-L-alanyl-D-glutamyl-6-carboxy-L-lysyl-D-alanyl- D-alanine → UMP + Undecaprenyl-diphospho-N-acetylmuramoyl-L-alanyl-D-glutamyl-meso-2-6-diaminopimeloyl-D-alanyl-D-alanine  (cytosol)

4. UDP-N-acetyl-D-glucosamine:undecaprenyl-diphospho-N-acetylmuramoyl-L-alanyl-gamma-D-glutamyl-meso-2,6-diaminopimeloyl-D-alanyl-D-alanine 4-beta-N-acetylglucosaminlytransferase, EC 2.4.1.227
   UDP-N-acetylglucosamine + Undecaprenyl-diphospho-N-acetylmuramoyl-L-alanyl-D-glutamyl-meso-2-6-diaminopimeloyl-D-alanyl-D-alanine → UDP + Undecaprenyl-diphospho-N-acetylmuramoyl--N-acetylglucosamine-L-ala-D-glu-meso-2-6-diaminopimeloyl-D-ala-D-ala  (cytosol)

5. Undecaprenyl-diphospho-N-acetylmuramoyl-(N-acetylglucosamine)-, EC 6.3.1.2
   ATP + NH3 + Undecaprenyl-diphospho-N-acetylmuramoyl--N-acetylglucosamine-L-ala-D-glu-meso-2-6-diaminopimeloyl-D-ala-D-ala → ADP + Phosphate + H+ + Undecaprenyl-diphospho-N-acetylmuramoyl-(N-acetylglucosamine)-L-alanyl-D-glutaminyl-meso-2,6-diaminopimeloyl-D-alanyl-D-alanine  (cytosol)
   Genes: DET_RS05810

Subsystem: Peptidoglycan biosynthesis